One subsystem of BC07LN_41 (blhansen/GEM_method_review), a genome-scale metabolic model of an organism or community that the file does not name: 8 reactions and 27 genes.
The model file names no subsystems; reactions are grouped by the subsystem or pathway that their identifiers have in BiGG, VMH, KEGG or MetaCyc, so a group may be only a fragment of its pathway.

- acetate + ATP(4-) + coenzyme A(4-) -> acetyl-CoA(4-) + AMP(2-) + diphosphate(3-) in the mitochondrion. acetyl-CoA synthetase (EC 6.2.1.1), encoded by HGNC:16091.
- hydroxyacetone + proton + NADPH(4-) + dioxygen -> 2 water + methylglyoxal + NADP(3-) in the cytoplasm. acetol monooxygenase, encoded by HGNC:2631.
- (S)-lactaldehyde + NAD(1-) -> proton + methylglyoxal + NADH(2-) in the cytoplasm. alcohol dehydrogenase (L-lactaldehyde) (EC 1.1.1.21, 1.1.1.6, 1.1.1.78), encoded by HGNC:16354 or (HGNC:249 and HGNC:250) or (HGNC:249 and HGNC:251) or HGNC:249 or (HGNC:250 and HGNC:251) or HGNC:250 or HGNC:251 or HGNC:252 or HGNC:253 or HGNC:255 or HGNC:256 or HGNC:28697.
- hydroxyacetone + proton + NADPH(4-) -> (S)-propane-1,2-diol + NADP(3-) in the cytoplasm. aldose reductase (acetol), encoded by HGNC:380 or HGNC:381 or HGNC:389.
- water + (R)-lactaldehyde + NAD(1-) -> 2 proton + (R)-lactate + NADH(2-) in the cytoplasm. lactaldehyde dehydrogenase (EC 1.2.1.23, 1.2.1.3), encoded by HGNC:15472 or HGNC:402 or HGNC:403 or HGNC:405 or HGNC:409 or HGNC:410 or HGNC:411 or HGNC:412 or HGNC:877.
- (S)-lactate + NAD(1-) <-> proton + NADH(2-) + pyruvate in the mitochondrion. L-lactate dehydrogenase (EC 1.1.1.27), encoded by HGNC:19708 or HGNC:6535 or HGNC:6541.
- glyceraldehyde 3-phosphate(2-) -> methylglyoxal + hydrogenphosphate in the cytoplasm. methyglyoxylate synthase 2 (from g3p), no gene assigned.
- 2 ferricytochrome c [mitochondrion] + (S)-lactate [cytoplasm] -> 2 ferrocytochrome c [mitochondrion] + 2 proton [cytoplasm] + pyruvate [cytoplasm]. L-Lactate dehydrogenase, cytosolic/mitochondrial, encoded by HGNC:26516.

Genes: HGNC:16091, HGNC:2631, HGNC:16354, HGNC:249, HGNC:250, HGNC:251, HGNC:252, HGNC:253, HGNC:255, HGNC:256, HGNC:28697, HGNC:380, HGNC:381, HGNC:389, HGNC:15472, HGNC:402, HGNC:403, HGNC:405, HGNC:409, HGNC:410, HGNC:411, HGNC:412, HGNC:877, HGNC:19708, HGNC:6535, HGNC:6541, HGNC:26516

Subsystem: Pyruvate metabolism